Biosynthesis of nucleotide sugars - Kwoniella bestiolae
KEGG pathway kbi01250
Organism: Kwoniella bestiolae (Eukaryotes > Fungi > Basidiomycetes > Tremellomycetes)
The steps and any description are KEGG's general ones. This genome's genes are matched to them by orthology.
Class: Pathway map

[UDP-GlcNAc biosynthesis, eukaryotes, Fru-6P => UDP-GlcNAc (module M00892, complete in this genome)]
1. D-Fructose 6-phosphate => D-Glucosamine 6-phosphate. L-Glutamine + D-Fructose 6-phosphate <=> L-Glutamate + D-Glucosamine 6-phosphate (R00768, EC 2.6.1.16). Catalysed by glutamine---fructose-6-phosphate transaminase (isomerizing): I302_106696 (30210441).
2. D-Glucosamine 6-phosphate => N-Acetyl-D-glucosamine 6-phosphate. Acetyl-CoA + D-Glucosamine 6-phosphate <=> CoA + N-Acetyl-D-glucosamine 6-phosphate (R02058, EC 2.3.1.4). Catalysed by glucosamine-phosphate N-acetyltransferase: I302_101165 (30208939).
3. N-Acetyl-D-glucosamine 6-phosphate <=> N-Acetyl-alpha-D-glucosamine 1-phosphate (R08193, EC 5.4.2.3). Catalysed by phosphoacetylglucosamine mutase: I302_108708 (30212244).
4. N-Acetyl-alpha-D-glucosamine 1-phosphate => UDP-N-acetyl-alpha-D-glucosamine. UTP + N-Acetyl-alpha-D-glucosamine 1-phosphate <=> Diphosphate + UDP-N-acetyl-alpha-D-glucosamine (R00416, EC 2.7.7.23). Catalysed by UDP-N-acetylglucosamine/UDP-N-acetylgalactosamine diphosphorylase: I302_101570 (30204652).

[UDP-Glc biosynthesis, Glc => UDP-Glc (module M00549, complete in this genome)]
1. alpha-D-Glucose => alpha-D-Glucose 6-phosphate. ATP + alpha-D-Glucose <=> ADP + alpha-D-Glucose 6-phosphate (R01786, EC 2.7.1.1). Catalysed by hexokinase: I302_101820 (30204899), I302_105058 (30213267).
2. alpha-D-Glucose 6-phosphate => D-Glucose 1-phosphate. D-Glucose 1-phosphate <=> alpha-D-Glucose 6-phosphate (R00959, EC 5.4.2.2). Catalysed by phosphoglucomutase: I302_107072 (30210062).
3. D-Glucose 1-phosphate => UDP-glucose. UTP + D-Glucose 1-phosphate <=> Diphosphate + UDP-glucose (R00289, EC 2.7.7.9). Catalysed by UTP--glucose-1-phosphate uridylyltransferase: I302_104261 (30207368).

[GDP-Man biosynthesis, Man => GDP-Man (module M01015, complete in this genome)]
1. D-Mannose => D-Mannose 6-phosphate. ATP + D-Mannose <=> ADP + D-Mannose 6-phosphate (R01326, EC 2.7.1.1). Catalysed by hexokinase: I302_101820, I302_105058.
2. D-Mannose 6-phosphate <=> D-Mannose 1-phosphate (R01818, EC 5.4.2.8). Catalysed by phosphomannomutase: I302_104050 (30207154).
3. D-Mannose 1-phosphate => GDP-mannose. GTP + D-Mannose 1-phosphate <=> Diphosphate + GDP-mannose (R00885, EC 2.7.7.13). Catalysed by mannose-1-phosphate guanylyltransferase: I302_102766 (30205858), I302_107584 (30211075).

[GDP-L-Fuc biosynthesis, GDP-Man => GDP-L-Fuc (module M01016, complete in this genome)]
1. GDP-mannose => GDP-4-dehydro-6-deoxy-D-mannose. GDP-mannose <=> GDP-4-dehydro-6-deoxy-D-mannose + H2O (R00888, EC 4.2.1.47). Catalysed by GDPmannose 4,6-dehydratase: I302_104762 (30213567).
2. GDP-4-dehydro-6-deoxy-D-mannose => GDP-L-fucose. GDP-L-fucose + NADP+ <=> GDP-4-dehydro-6-deoxy-D-mannose + NADPH + H+ (R05692, EC 1.1.1.271). Catalysed by GDP-L-fucose synthase: I302_103677 (30206781).

[UDP-Galf biosynthesis, UDP-Glc => UDP-Galf (module M01004, complete in this genome)]
1. UDP-glucose <=> UDP-alpha-D-galactose (R00291, EC 5.1.3.2). Catalysed by UDP-glucose 4-epimerase: I302_103086 (30206184).
2. UDP-alpha-D-galactose <=> UDP-alpha-D-galactofuranose (R00505, EC 5.4.99.9). Catalysed by UDP-galactopyranose mutase: I302_107227 (30211437).

[UDP-Xyl/L-Ara biosynthesis, UDP-Glc => UDP-Xyl => UDP-L-Ala (module M00997, partly present)]
1. UDP-glucose => UDP-glucuronate. UDP-glucose + H2O + 2 NAD+ <=> UDP-glucuronate + 2 NADH + 2 H+ (R00286, EC 1.1.1.22). Catalysed by UDPglucose 6-dehydrogenase: I302_109163 (30212708).
2. UDP-glucuronate => UDP-D-xylose. UDP-glucuronate <=> UDP-D-xylose + CO2 (R01384, EC 4.1.1.35). Catalysed by UDP-glucuronate decarboxylase: I302_107586 (30211073).
3. UDP-D-xylose <=> UDP-L-arabinose. Reaction R01473. No gene is listed for this step.

[Further reactions]
D-Fructose 6-phosphate <=> D-Mannose 6-phosphate. D-Mannose 6-phosphate <=> D-Fructose 6-phosphate (R00772, EC 5.3.1.8). Catalysed by mannose-6-phosphate isomerase: I302_102709 (30205801), I302_100273 (30208044).
N-Acetyl-alpha-D-galactosamine 1-phosphate => UDP-N-acetyl-D-galactosamine. UTP + N-Acetyl-alpha-D-galactosamine 1-phosphate <=> Diphosphate + UDP-N-acetyl-D-galactosamine (R10183, EC 2.7.7.83). Catalysed by UDP-N-acetylglucosamine/UDP-N-acetylgalactosamine diphosphorylase: I302_101570.
myo-Inositol => D-Glucuronate. myo-Inositol + Oxygen <=> D-Glucuronate + H2O (R01184, EC 1.13.99.1). Catalysed by inositol oxygenase: I302_101072 (30208847), I302_105275 (30212962).
alpha-D-Glucose 6-phosphate <=> D-Fructose 6-phosphate (R13199, EC 5.3.1.9). Catalysed by glucose-6-phosphate isomerase: I302_104946 (30213383).
D-Fructose => D-Fructose 6-phosphate. ATP + D-Fructose <=> ADP + D-Fructose 6-phosphate (R00760, EC 2.7.1.1). Catalysed by hexokinase: I302_101820, I302_105058.
D-Glucosamine => D-Glucosamine 6-phosphate. ATP + D-Glucosamine <=> ADP + D-Glucosamine 6-phosphate (R01961, EC 2.7.1.1). Catalysed by hexokinase: I302_101820, I302_105058.

[Modules complete in this genome]
UDP-Glc biosynthesis, Glc => UDP-Glc (M00549)
UDP-GlcNAc biosynthesis, eukaryotes, Fru-6P => UDP-GlcNAc (M00892)
GDP-L-Fuc biosynthesis, GDP-Man => GDP-L-Fuc (M01016)
UDP-Galf biosynthesis, UDP-Glc => UDP-Galf (M01004)
GDP-Man biosynthesis, Man => GDP-Man (M01015)
GDP-Man biosynthesis, Fru-6P => GDP-Man (M01000)
